gapfilled_cpd15500_c0 (C-CoMP-STC/GEM-mit1002): biotin biosynthesis I
Organism: an organism or community that the file does not name
10 reactions and 7 genes.
The model file names no subsystems; reactions are grouped by the subsystem or pathway that their identifiers have in BiGG, VMH, KEGG or MetaCyc, so a group may be only a fragment of its pathway.

1. rxn41452_c0, EC 2.1.1.197
   S-Adenosyl-L-methionine + Malonyl-acyl-carrierprotein- <-> S-Adenosyl-homocysteine + Malonyl-acp-methyl-ester  (cytosol)
   Genes: 1337

2. 3-oxo-glutaryl-[acp] methyl ester synthase
   Malonyl-acyl-carrierprotein- + Malonyl-acp-methyl-ester <-> CO2 + ACP + 3-Ketoglutaryl-ACP-methyl-ester  (cytosol)
   Genes: 2453 or 1666

3. 3-oxo-glutaryl-[acp] methyl ester reductase, EC 1.1.1.100
   NADPH + H+ + 3-Ketoglutaryl-ACP-methyl-ester <-> NADP + 3-Hydroxyglutaryl-ACP-methyl-ester  (cytosol)
   Genes: 1664

4. RXN-11477, EC 4.2.1.59
   3-Hydroxyglutaryl-ACP-methyl-ester -> H2O + Enoylglutaryl-ACP-methyl-esters  (cytosol)
   Genes: 988

5. RXN-11478, EC 1.3.1.10
   NADPH + H+ + Enoylglutaryl-ACP-methyl-esters <-> NADP + Glutaryl-ACP-methyl-esters  (cytosol)
   Genes: 3377

6. RXN-11479, EC 2.3.1.41
   Malonyl-acyl-carrierprotein- + Glutaryl-ACP-methyl-esters -> CO2 + ACP + 3-Ketopimeloyl-ACP-methyl-esters  (cytosol)
   Genes: 2453

7. 3-oxo-pimeloyl-[acp] methyl ester reductase, EC 1.1.1.100
   NADPH + H+ + 3-Ketopimeloyl-ACP-methyl-esters <-> NADP + 3-hydroxypimeloyl-ACP-methyl-esters  (cytosol)
   Genes: 1664

8. RXN-11481, EC 4.2.1.59
   3-hydroxypimeloyl-ACP-methyl-esters -> H2O + Enoylpimeloyl-ACP-methyl-esters  (cytosol)
   Genes: 988

9. RXN-11482, EC 1.3.1.10
   NADPH + H+ + Enoylpimeloyl-ACP-methyl-esters <-> NADP + O-[S-(6-methoxycarbonylhexanoyl)pantetheine-4'-phosphoryl]-L-serine(1-) residue  (cytosol)
   Genes: 3377

10. biotin synthase, EC 2.8.1.6
   2 S-Adenosyl-L-methionine + L-Cysteine + Dethiobiotin -> L-Alanine + 2 L-Methionine + BIOT + 2 5'-Deoxyadenosine  (cytosol)
   Genes: 1335

Genes: 1664, 3377, 988, 2453, 1666, 1337, 1335